# Cardiolipin Biosynthesis CL(20:2(11Z,14Z)/18:1(9Z)/20:4(5Z,8Z,11Z,14Z)/16:0) (SMP0240622)

Organism: Homo sapiens
Category: Metabolite Pathway / Metabolic

## Description
Cardiolipin (CL) is an important component of the inner mitochondrial membrane where it constitutes about 20% of the total lipid composition. It is essential for the optimal function of numerous enzymes that are involved in mitochondrial energy metabolism (Wikipedia). Cardiolipin biosynthesis occurs mainly in the mitochondria, but there also exists an alternative synthesis route for CDP-diacylglycerol that takes place in the endoplasmic reticulum. This second route may supplement this pathway. All membrane-localized enzymes are coloured dark green in the image. First, dihydroxyacetone phosphate (or glycerone phosphate) from glycolysis is used by the cytosolic enzyme glycerol-3-phosphate dehydrogenase [NAD(+)] to synthesize sn-glycerol 3-phosphate. Second, the mitochondrial outer membrane enzyme glycerol-3-phosphate acyltransferase esterifies an acyl-group to the sn-1 position of sn-glycerol 3-phosphate to form 1-acyl-sn-glycerol 3-phosphate (lysophosphatidic acid or LPA). Third, the enzyme 1-acyl-sn-glycerol-3-phosphate acyltransferase converts LPA into phosphatidic acid (PA or 1,2-diacyl-sn-glycerol 3-phosphate) by esterifying an acyl-group to the sn-2 position of the glycerol backbone. PA is then transferred to the inner mitochondrial membrane to continue cardiolipin synthesis. Fourth, magnesium-dependent phosphatidate cytidylyltransferase catalyzes the conversion of PA into CDP-diacylglycerol. Fifth, CDP-diacylglycerol--glycerol-3-phosphate 3-phosphatidyltransferase synthesizes phosphatidylglycerophosphate (PGP). Sixth, phosphatidylglycerophosphatase and protein-tyrosine phosphatase dephosphorylates PGP to form phosphatidylglycerol (PG). Last, cardiolipin synthase catalyzes the synthesis of cardiolipin by transferring a phosphatidyl group from a second CDP-diacylglycerol to PG. It requires a divalent metal cation cofactor.

## Reactions among these elements
1. Dihydroxyacetone phosphate + NADH => Glycerol 3-phosphate + NAD; enzyme: Glycerol-3-phosphate dehydrogenase [NAD(+)], cytoplasmic (GPD1)
2. Eicosadienoyl-CoA + Glycerol 3-phosphate => Coenzyme A + LysoPA(20:2(11Z,14Z)/0:0); enzyme: Glycerol-3-phosphate acyltransferase (GPAM)

## Proteins
Glycerol-3-phosphate dehydrogenase [NAD(+)], cytoplasmic (GPD1, P21695); 1-Acyl-sn-glycerol-3-phosphate acyltransferase epsilon (AGPAT5, Q9NUQ2); Phosphatidate cytidylyltransferase 2 (CDS2, O95674); CDP-diacylglycerol--glycerol-3-phosphate 3-phosphatidyltransferase, mitochondrial (PGS1, Q32NB8); Phosphatidylglycerophosphatase and protein-tyrosine phosphatase 1 (PTPMT1, Q8WUK0); Cardiolipin synthase (CRLS1, Q9UJA2); Glycerol-3-phosphate acyltransferase

## Genes in the diagram
GPAM

## Metabolites
CDP-DG(20:4(5Z,8Z,11Z,14Z)/16:0); Coenzyme A; Cytidine monophosphate; Cytidine triphosphate; Dihydroxyacetone phosphate; Eicosadienoyl-CoA; Glycerol 3-phosphate; Hydrogen Ion; LysoPA(20:2(11Z,14Z)/0:0); NAD; NADH; Oleoyl-CoA; PA(20:2(11Z,14Z)/18:1(9Z)); PG(16:0/16:0); Phosphate; Pyrophosphate; Water

## References
PMID 16678169, PMID 21173190, PMID 22409430, PMID 18238778, PMID 16460752, PMID 24549054, PMID 7772607, PMID 14702039, PMID 17974005